P1_H7 (Mvgnu/glyclact): Redox Metabolism
Organism: an organism or community that the file does not name
3 reactions and 3 genes.
The model file names no subsystems; reactions are grouped by the subsystem or pathway that their identifiers have in BiGG, VMH, KEGG or MetaCyc, so a group may be only a fragment of its pathway.

- Formaldehyde + H2O + Nicotinamide adenine dinucleotide -> Formate + 2 H+ + Nicotinamide adenine dinucleotide - reduced in the cytosol. Aldehyde dehydrogenase  formaldehyde  NAD (EC 1.2.1.46), encoded by HAJMIJPP_01263 or HAJMIJPP_03530.
- Carboxymycobactin T (R=8 carbon, final carbon is carboxyl group) [cytosol] + Iron (Fe3+) [extracellular space] -> Iron(III) chelated carboxymycobactin T (R=8 carbon, final carbon is carboxyl group) [cytosol]. CMCBTFL, encoded by HAJMIJPP_04715.
- Iron(III) chelated carboxymycobactin T (R=8 carbon, final carbon is carboxyl group) -> Carboxymycobactin T (R=8 carbon, final carbon is carboxyl group) + Iron (Fe3+) + H+ in the cytosol. CMCBTFU, encoded by HAJMIJPP_04715.